A KEGG organism pathway
Organism: Listeria monocytogenes L99 (serotype 4a) (Prokaryotes > Bacteria > Bacilli > Listeria)
Projected from a reference pathway through KEGG orthologs, so not all of it need apply to this organism.

[Reactions]
* L-Leucine <=> 4-Methyl-2-oxopentanoate. L-Leucine + 2-Oxoglutarate <=> 4-Methyl-2-oxopentanoate + L-Glutamate (R01090, EC 2.6.1.42). Catalysed by branched-chain amino acid aminotransferase: ilvE (lmo4a_0994).
* 4-Methyl-2-oxopentanoate + Thiamin diphosphate => 3-Methyl-1-hydroxybutyl-ThPP. 4-Methyl-2-oxopentanoate + Thiamin diphosphate <=> 3-Methyl-1-hydroxybutyl-ThPP + CO2 (R07601, EC 1.2.4.4). Catalysed by 2-oxoisovalerate dehydrogenase E1 component subunit alpha: bfmBAA (lmo4a_1429); 2-oxoisovalerate dehydrogenase E1 component subunit beta: bfmBAB (lmo4a_1430).
* 3-Methyl-1-hydroxybutyl-ThPP + Enzyme N6-(lipoyl)lysine <=> [Dihydrolipoyllysine-residue (2-methylpropanoyl)transferase] S-(3-methylbutanoyl)dihydrolipoyllysine + Thiamin diphosphate (R07602, EC 1.2.4.4). Catalysed by 2-oxoisovalerate dehydrogenase E1 component subunit alpha: bfmBAA; 2-oxoisovalerate dehydrogenase E1 component subunit beta: bfmBAB.
* [Dihydrolipoyllysine-residue (2-methylpropanoyl)transferase] S-(3-methylbutanoyl)dihydrolipoyllysine => 3-Methylbutanoyl-CoA + Enzyme N6-(dihydrolipoyl)lysine. 3-Methylbutanoyl-CoA + Enzyme N6-(dihydrolipoyl)lysine <=> CoA + [Dihydrolipoyllysine-residue (2-methylpropanoyl)transferase] S-(3-methylbutanoyl)dihydrolipoyllysine (R04097, EC 2.3.1.168). Catalysed by 2-oxoisovalerate dehydrogenase E2 component (dihydrolipoyl transacylase): bfmBB (lmo4a_1431).
* Enzyme N6-(dihydrolipoyl)lysine => Enzyme N6-(lipoyl)lysine. Enzyme N6-(dihydrolipoyl)lysine + NAD+ <=> Enzyme N6-(lipoyl)lysine + NADH + H+ (R07618, EC 1.8.1.4). Catalysed by dihydrolipoyl dehydrogenase: pdhD (lmo4a_1064), bfmBC (lmo4a_1428).
* 3-Methyl-2-oxobutanoic acid + Thiamin diphosphate => 2-Methyl-1-hydroxypropyl-ThPP. 3-Methyl-2-oxobutanoic acid + Thiamin diphosphate <=> 2-Methyl-1-hydroxypropyl-ThPP + CO2 (R07599, EC 1.2.4.4). Catalysed by 2-oxoisovalerate dehydrogenase E1 component subunit alpha: bfmBAA; 2-oxoisovalerate dehydrogenase E1 component subunit beta: bfmBAB.
* 2-Methyl-1-hydroxypropyl-ThPP + Enzyme N6-(lipoyl)lysine <=> [Dihydrolipoyllysine-residue (2-methylpropanoyl)transferase] S-(2-methylpropanoyl)dihydrolipoyllysine + Thiamin diphosphate (R07600, EC 1.2.4.4). Catalysed by 2-oxoisovalerate dehydrogenase E1 component subunit alpha: bfmBAA; 2-oxoisovalerate dehydrogenase E1 component subunit beta: bfmBAB.
* (S)-3-Methyl-2-oxopentanoic acid + Thiamin diphosphate => 2-Methyl-1-hydroxybutyl-ThPP. (S)-3-Methyl-2-oxopentanoic acid + Thiamin diphosphate <=> 2-Methyl-1-hydroxybutyl-ThPP + CO2 (R07603, EC 1.2.4.4). Catalysed by 2-oxoisovalerate dehydrogenase E1 component subunit alpha: bfmBAA; 2-oxoisovalerate dehydrogenase E1 component subunit beta: bfmBAB.
* Enzyme N6-(lipoyl)lysine + 2-Methyl-1-hydroxybutyl-ThPP => [Dihydrolipoyllysine-residue (2-methylpropanoyl)transferase] S-(2-methylbutanoyl)dihydrolipoyllysine + Thiamin diphosphate. 2-Methyl-1-hydroxybutyl-ThPP + Enzyme N6-(lipoyl)lysine <=> [Dihydrolipoyllysine-residue (2-methylpropanoyl)transferase] S-(2-methylbutanoyl)dihydrolipoyllysine + Thiamin diphosphate (R07604, EC 1.2.4.4). Catalysed by 2-oxoisovalerate dehydrogenase E1 component subunit alpha: bfmBAA; 2-oxoisovalerate dehydrogenase E1 component subunit beta: bfmBAB.
* [Dihydrolipoyllysine-residue (2-methylpropanoyl)transferase] S-(2-methylbutanoyl)dihydrolipoyllysine => (S)-2-Methylbutanoyl-CoA + Enzyme N6-(dihydrolipoyl)lysine. (S)-2-Methylbutanoyl-CoA + Enzyme N6-(dihydrolipoyl)lysine <=> CoA + [Dihydrolipoyllysine-residue (2-methylpropanoyl)transferase] S-(2-methylbutanoyl)dihydrolipoyllysine (R03174, EC 2.3.1.168). Catalysed by 2-oxoisovalerate dehydrogenase E2 component (dihydrolipoyl transacylase): bfmBB.
* Acetyl-CoA <=> Acetoacetyl-CoA. 2 Acetyl-CoA <=> CoA + Acetoacetyl-CoA (R00238, EC 2.3.1.9). Catalysed by acetyl-CoA C-acetyltransferase: unnamed protein product (lmo4a_1472).
* Acetyl-CoA + Acetoacetyl-CoA => (S)-3-Hydroxy-3-methylglutaryl-CoA. (S)-3-Hydroxy-3-methylglutaryl-CoA + CoA <=> Acetyl-CoA + H2O + Acetoacetyl-CoA (R01978, EC 2.3.3.10). Catalysed by hydroxymethylglutaryl-CoA synthase: mvaS (lmo4a_1473).
* [Dihydrolipoyllysine-residue (2-methylpropanoyl)transferase] S-(2-methylpropanoyl)dihydrolipoyllysine => 2-Methylpropanoyl-CoA + Enzyme N6-(dihydrolipoyl)lysine. 2-Methylpropanoyl-CoA + Enzyme N6-(dihydrolipoyl)lysine <=> CoA + [Dihydrolipoyllysine-residue (2-methylpropanoyl)transferase] S-(2-methylpropanoyl)dihydrolipoyllysine (R02662, EC 2.3.1.168). Catalysed by 2-oxoisovalerate dehydrogenase E2 component (dihydrolipoyl transacylase): bfmBB.
* L-Valine <=> 3-Methyl-2-oxobutanoic acid. L-Valine + 2-Oxoglutarate <=> 3-Methyl-2-oxobutanoic acid + L-Glutamate (R01214, EC 2.6.1.42). Catalysed by branched-chain amino acid aminotransferase: ilvE.
* 2-Methyl-3-oxopropanoate => Propanoyl-CoA. 2-Methyl-3-oxopropanoate + CoA + NAD+ <=> Propanoyl-CoA + CO2 + NADH + H+ (R00922, EC 1.2.1.27). Catalysed by malonate-semialdehyde dehydrogenase (acetylating) / methylmalonate-semialdehyde dehydrogenase: iolA (lmo4a_0396).
* L-Isoleucine <=> (S)-3-Methyl-2-oxopentanoic acid. L-Isoleucine + 2-Oxoglutarate <=> (S)-3-Methyl-2-oxopentanoic acid + L-Glutamate (R02199, EC 2.6.1.42). Catalysed by branched-chain amino acid aminotransferase: ilvE.

[Compounds on the reference map, across all species]
Acetyl-CoA; Thiamin diphosphate; Succinyl-CoA; Propanoyl-CoA; L-Leucine; 3-Methyl-2-oxobutanoic acid; Acetoacetate; L-Valine; 4-Methyl-2-oxopentanoate; Acetoacetyl-CoA; 2-Methyl-3-oxopropanoate; (S)-3-Hydroxy-3-methylglutaryl-CoA; L-Isoleucine; 2-Methylpropanoyl-CoA; (S)-3-Methyl-2-oxopentanoic acid; (S)-Methylmalonyl-CoA; (R)-3-Amino-2-methylpropanoate; (R)-Methylmalonyl-CoA; Methylmalonate; 3-Methylbutanoyl-CoA; 3-Methylcrotonyl-CoA; 3-Methylglutaconyl-CoA; L-3-Aminoisobutanoate; 2-Methylacetoacetyl-CoA; 2-Methylbut-2-enoyl-CoA; 2-Methylprop-2-enoyl-CoA; (2S,3S)-3-Hydroxy-2-methylbutanoyl-CoA; Branched chain fatty acid; 3-Hydroxyisovaleryl-CoA; (S)-3-Hydroxyisobutyryl-CoA; (S)-3-Hydroxyisobutyrate; (S)-Methylmalonate semialdehyde; Enzyme N6-(lipoyl)lysine; Enzyme N6-(dihydrolipoyl)lysine; 3-Methyl-1-hydroxybutyl-ThPP; [Dihydrolipoyllysine-residue (2-methylpropanoyl)transferase] S-(3-methylbutanoyl)dihydrolipoyllysine; 2-Methyl-1-hydroxypropyl-ThPP; [Dihydrolipoyllysine-residue (2-methylpropanoyl)transferase] S-(2-methylpropanoyl)dihydrolipoyllysine; 2-Methyl-1-hydroxybutyl-ThPP; [Dihydrolipoyllysine-residue (2-methylpropanoyl)transferase] S-(2-methylbutanoyl)dihydrolipoyllysine; (S)-2-Methylbutanoyl-CoA; 3-Hydroxyisovalerate

Name of this pathway: Valine, leucine and isoleucine degradation - Listeria monocytogenes L99 (serotype 4a)
KEGG pathway lml00280
Class: Metabolism > Amino acid metabolism

[Related pathways]
* Citrate cycle (TCA cycle); Pyrimidine metabolism; Valine, leucine and isoleucine biosynthesis; Propanoate metabolism; Terpenoid backbone biosynthesis
